One subsystem of AGORA2 Shigella dysenteriae 1617, a genome-scale metabolic model of Shigella dysenteriae 1617, version 2.01: 182 reactions and 6 genes (part 2 of 2).

- M1 Glucuronide + Water => D-glucuronate + Gemfibrozil M1 (4-Ring Hydroxylated Metabolite) + proton in the cytosol. M1 Glucuronide beta-glucuronidase, encoded by 754093.3.5325_56.peg or 754093.3.5326_56.peg.
- glucuronide-thiomethyl-acetaminophen conjugate + Water => D-glucuronate + thiomethyl-conjugate-acetaminophen in the cytosol. glucuronide-thiomethyl-acetaminophen conjugate beta-glucuronidase, encoded by 754093.3.5325_56.peg or 754093.3.5326_56.peg.
- ATP [cytosol] + Water [cytosol] + potassium [periplasm] => ADP [cytosol] + proton [periplasm] + potassium [cytosol] + hydrogenphosphate [cytosol]. H+/K+ Gastric/Non-Gastric P-ATPase And ABC ATPase, periplasmatic (EC 3.6.3.10, 3.6.3.12), no gene assigned.
- Water + Hesperetin 3,7-Diglucuronide => D-glucuronate + Hesperetin 7-O-Glucuronide (Aglycone Of Hesperidin) in the cytosol. Hesperetin 3 7-Diglucuronide beta-glucuronidase, encoded by 754093.3.5325_56.peg or 754093.3.5326_56.peg.
- Water + Hesperetin 7-O-Glucuronide (Aglycone Of Hesperidin) => D-glucuronate + Hesperetin in the cytosol. Hesperetin 7-O-Glucuronide (Aglycone Of Hesperidin) beta-glucuronidase, encoded by 754093.3.5325_56.peg or 754093.3.5326_56.peg.
- Water + Hesperetin 3,7-Diglucuronide => D-glucuronate + Hesperetin 3-O-Glucuronide (Aglycone Of Hesperidin) in the cytosol. Hesperetin 3 7-Diglucuronide beta-glucuronidase, encoded by 754093.3.5325_56.peg or 754093.3.5326_56.peg.
- Water + Hesperetin 3-O-Glucuronide (Aglycone Of Hesperidin) => D-glucuronate + Hesperetin in the cytosol. Hesperetin 3-O-Glucuronide (Aglycone Of Hesperidin) beta-glucuronidase, encoded by 754093.3.5325_56.peg or 754093.3.5326_56.peg.
- Water + Hesperetin 3-O-Glucuronide 7-Sulfate => D-glucuronate + proton + Hesperetin 7-O-Sulfate in the cytosol. Hesperetin 3-O-Glucuronide 7-Sulfate beta-glucuronidase, encoded by 754093.3.5325_56.peg or 754093.3.5326_56.peg.
- Water + Hesperetin 7-O-Glucuronide 3-Sulfate => D-glucuronate + proton + Hesperetin 3-O-Sulfate in the cytosol. Hesperetin 7-O-Glucuronide 3-Sulfate beta-glucuronidase, encoded by 754093.3.5325_56.peg or 754093.3.5326_56.peg.
- Water + ibuprofen acyl glucuronide => D-glucuronate + proton + ibuprofen-S in the cytosol. ibuprofen acyl glucuronide beta-glucuronidase, encoded by 754093.3.5325_56.peg or 754093.3.5326_56.peg.
- Water + Indomethacin Glucuronide => D-glucuronate + proton + Indomethacin in the cytosol. Indomethacin Glucuronide beta-glucuronidase, encoded by 754093.3.5325_56.peg or 754093.3.5326_56.peg.
- Water + Indanyl Glucuronide M1 => D-glucuronate + proton + Indinavir in the cytosol. Indanyl Glucuronide M1 beta-glucuronidase, encoded by 754093.3.5325_56.peg or 754093.3.5326_56.peg.
- Acetyl-CoA + Isoniazid <=> N-Acetylisoniazid + Coenzyme A in the cytosol. 5-aminosalicylic acid acetylation, encoded by 754093.3.3846_48.peg or 754093.3.5582_48.peg or 754093.3.5588_48.peg.
- Water + Isosorbide 5-Mononitrate 2-Beta-D-Glucuronide => D-glucuronate + Isosorbide 5-Mononitrate in the cytosol. Isosorbide 5-Mononitrate 2-Beta-D-Glucuronide beta-glucuronidase, encoded by 754093.3.5325_56.peg or 754093.3.5326_56.peg.
- Water + Ketoprofen Glucuronide => D-glucuronate + proton + Ketoprofen (2-(3-Benzoylphenyl)Propionic Acid) in the cytosol. Ketoprofen Glucuronide beta-glucuronidase, encoded by 754093.3.5325_56.peg or 754093.3.5326_56.peg.
- Water + Losartan-N1-glucuronide => D-glucuronate + proton + Losartan in the cytosol. Losartan-N1-glucuronide beta-glucuronidase, encoded by 754093.3.5325_56.peg or 754093.3.5326_56.peg.
- Water + Losartan-M4 (glucuronide derivative) => D-glucuronate + proton + Losartan-E3174/ losartan-M6 in the cytosol. Losartan-M4 (glucuronide derivative) beta-glucuronidase, encoded by 754093.3.5325_56.peg or 754093.3.5326_56.peg.
- Water + Losartan-N2-glucuronide / Losartan-M7 => D-glucuronate + proton + Losartan in the cytosol. Losartan-N2-glucuronide / Losartan-M7 beta-glucuronidase, encoded by 754093.3.5325_56.peg or 754093.3.5326_56.peg.
- Water + Midazolam-Glucuronide => D-glucuronate + proton + Midazolam in the cytosol. Midazolam-glucuronide beta-glucuronidase, encoded by 754093.3.5325_56.peg or 754093.3.5326_56.peg.
- Water + Midazolam Glucuronide => D-glucuronate + Midazolam in the cytosol. Midazolam Glucuronide beta-glucuronidase, encoded by 754093.3.5325_56.peg or 754093.3.5326_56.peg.
- Water + Misonidazole Glucuronide => D-glucuronate + Misonidazole in the cytosol. Misonidazole Glucuronide beta-glucuronidase, encoded by 754093.3.5325_56.peg or 754093.3.5326_56.peg.
- Water + Morphine 3-Glucuronide => D-glucuronate + proton + Morphine in the cytosol. Morphine 3-Glucuronide beta-glucuronidase, encoded by 754093.3.5325_56.peg or 754093.3.5326_56.peg.
- Water + Morphine 6-Glucuronide => D-glucuronate + proton + Morphine in the cytosol. Morphine 6-Glucuronide beta-glucuronidase, encoded by 754093.3.5325_56.peg or 754093.3.5326_56.peg.
- Water + Metronidazole Beta-D-Glucuronide => D-glucuronate + Metronidazole in the cytosol. Metronidazole Beta-D-Glucuronide beta-glucuronidase, encoded by 754093.3.5325_56.peg or 754093.3.5326_56.peg.
- Water + Nisoldipine (M5) Glucuronide => D-glucuronate + proton + Nisoldipine (M5) in the cytosol. Nisoldipine (M5) Glucuronide beta-glucuronidase, encoded by 754093.3.5325_56.peg or 754093.3.5326_56.peg.
- Water + proton + Norverapamil Glucuronide => D-glucuronate + Norverapamil in the cytosol. Norverapamil Glucuronide beta-glucuronidase, encoded by 754093.3.5325_56.peg or 754093.3.5326_56.peg.
- Norverapamil [cytosol] => Norverapamil [periplasm]. beta-glucuronidase reaction product export Norverapamil, periplasmatic, no gene assigned.
- 3 proton [periplasm] + 3 Nicotinamide adenine dinucleotide phosphate - reduced [cytosol] + Nitrazepam, Benzalin, Neozepam [periplasm] <=> 7-Amino Nitrozepam [periplasm] + 2 Water [periplasm] + 3 Nicotinamide adenine dinucleotide phosphate [cytosol]. Nitrazepam Microbiota nitroreduction, periplasmatic, no gene assigned.
- N-Hydroxylated Phenacetin Glucuronide + Water => N-Hydroxylated Phenacetin + D-glucuronate in the cytosol. N-Hydroxylated Phenacetin Glucuronide beta-glucuronidase, encoded by 754093.3.5325_56.peg or 754093.3.5326_56.peg.
- Water + O-Desmethylepigalantamine Glucuronide => D-glucuronate + O-Desmethylepigalantamine in the cytosol. O-Desmethylepigalantamine Glucuronide beta-glucuronidase, encoded by 754093.3.5325_56.peg or 754093.3.5326_56.peg.
- Water + O-Desmethylgalantamine Glucuronide => D-glucuronate + O-Desmethylgalantamine in the cytosol. O-Desmethylgalantamine Glucuronide beta-glucuronidase, encoded by 754093.3.5325_56.peg or 754093.3.5326_56.peg.
- Water + Etravarine Monohydroxylated Glucuronide (M7) => D-glucuronate + proton + Etravarine Monohydroxylated (M1, M2, M3) in the cytosol. Etravarine Monohydroxylated Glucuronide (M7) beta-glucuronidase, encoded by 754093.3.5325_56.peg or 754093.3.5326_56.peg.
- Water + Phenobarbital O-Glucuronide => D-glucuronate + P-Hydroxyphenobarbital in the cytosol. Phenobarbital O-Glucuronide beta-glucuronidase, encoded by 754093.3.5325_56.peg or 754093.3.5326_56.peg.
- Water + 3-(3-Hydroxyphenyl)Propionate Glucuronide => D-glucuronate + p-hydroxyphenylpropionic acid in the cytosol. 3-(3-Hydroxyphenyl)Propionate Glucuronide beta-glucuronidase, encoded by 754093.3.5325_56.peg or 754093.3.5326_56.peg.
- Water + Phenacetin Glucuronide => N-Hydroxylated Phenacetin + D-glucuronate in the cytosol. Phenacetin Glucuronide beta-glucuronidase, encoded by 754093.3.5325_56.peg or 754093.3.5326_56.peg.
- Water + Probenecid Acyl Beta-D-Glucuronide => D-glucuronate + proton + Probenecid in the cytosol. Probenecid Acyl Beta-D-Glucuronide beta-glucuronidase, encoded by 754093.3.5325_56.peg or 754093.3.5326_56.peg.
- Water + Prontosil Glucuronide => D-glucuronate + Prontosil in the cytosol. Prontosil Glucuronide beta-glucuronidase, encoded by 754093.3.5325_56.peg or 754093.3.5326_56.peg.
- Water + Propranolol Glucuronide => D-glucuronate + Propranolol in the cytosol. Propranolol Glucuronide beta-glucuronidase, encoded by 754093.3.5325_56.peg or 754093.3.5326_56.peg.
- Water + Paroxetine Mii Glucuronide => D-glucuronate + proton + Paroxetine Mii in the cytosol. Paroxetine Mii Glucuronide beta-glucuronidase, encoded by 754093.3.5325_56.peg or 754093.3.5326_56.peg.
- Water + Paroxetine Mi Glucuronide => D-glucuronate + proton + Paroxetine Mi in the cytosol. Paroxetine Mi Glucuronide beta-glucuronidase, encoded by 754093.3.5325_56.peg or 754093.3.5326_56.peg.
- 2 Water + pitavastatin-glucuronide => 2 D-glucuronate + 2 proton + pitavastatin in the cytosol. pitavastatin-glucuronide beta-glucuronidase, encoded by 754093.3.5325_56.peg or 754093.3.5326_56.peg.
- Water + pravastatin glucuronide => D-glucuronate + pravastatin in the cytosol. pravastatin glucuronide beta-glucuronidase, encoded by 754093.3.5325_56.peg or 754093.3.5326_56.peg.
- Water + Lactam N-Glucuronide Of R406 => D-glucuronate + proton + R406 in the cytosol. Lactam N-Glucuronide Of R406 beta-glucuronidase, encoded by 754093.3.5325_56.peg or 754093.3.5326_56.peg.
- Water + Glucuronide R529 => D-glucuronate + proton + R529 in the cytosol. Glucuronide R529 beta-glucuronidase, encoded by 754093.3.5325_56.peg or 754093.3.5326_56.peg.
- Water + regorafenib-N-ß-glucuronide => D-glucuronate + proton + Regorafenib in the cytosol. Regorafenib-glucuronide beta-glucuronidase, encoded by 754093.3.5325_56.peg or 754093.3.5326_56.peg.
- Water + Repaglinide Acyl-Beta-D-Glucuronide => D-glucuronate + proton + Repaglinide in the cytosol. Repaglinide Acyl-Beta-D-Glucuronide beta-glucuronidase, encoded by 754093.3.5325_56.peg or 754093.3.5326_56.peg.
- Water + SKF 104557 Carbamyl Glucuronide => Carbon dioxide + D-glucuronate + proton + SKF 104557 (N-Despropyl Ropinirole) in the cytosol. SKF 104557 Carbamyl Glucuronide beta-glucuronidase, encoded by 754093.3.5325_56.peg or 754093.3.5326_56.peg.
- Water + SKF 96990 Glucuronide => D-glucuronate + SKF 96990 in the cytosol. SKF 96990 Glucuronide beta-glucuronidase, encoded by 754093.3.5325_56.peg or 754093.3.5326_56.peg.
- Water + SKF 89124 Glucuronide => D-glucuronate + Hydroxy Ropinirole in the cytosol. SKF 89124 Glucuronide beta-glucuronidase, encoded by 754093.3.5325_56.peg or 754093.3.5326_56.peg.
- 2 Water + rosuvastatin-glucuronide => 2 D-glucuronate + 2 proton + rosuvastatin in the cytosol. rosuvastatin-glucuronide beta-glucuronidase, encoded by 754093.3.5325_56.peg or 754093.3.5326_56.peg.
- R-6-Hydroxywarfarin Glucuronate + Water => R-6-Hydroxywarfarin + D-glucuronate + 2 proton in the cytosol. R-6-Hydroxywarfarin Glucuronate beta-glucuronidase, encoded by 754093.3.5325_56.peg or 754093.3.5326_56.peg.
- R-7-Hydroxy Warfarin Glucuronate + Water => R-7-Hydroxywarfarin + D-glucuronate + 2 proton in the cytosol. R-7-Hydroxy Warfarin Glucuronate beta-glucuronidase, encoded by 754093.3.5325_56.peg or 754093.3.5326_56.peg.
- R-8-Hydroxywarfarin Glucuronate + Water => R-8-Hydroxywarfarin + D-glucuronate + 2 proton in the cytosol. R-8-Hydroxywarfarin Glucuronate beta-glucuronidase, encoded by 754093.3.5325_56.peg or 754093.3.5326_56.peg.
- Water + SCH 488128 => Ezetimibe + D-glucuronate in the cytosol. SCH 488128 beta-glucuronidase, encoded by 754093.3.5325_56.peg or 754093.3.5326_56.peg.
- Water + SCH 57871 Glucuronide => D-glucuronate + SCH 57871 in the cytosol. SCH 57871 Glucuronide beta-glucuronidase, encoded by 754093.3.5325_56.peg or 754093.3.5326_56.peg.
- 2-Demethylmenaquinol 8 [cytosol] + selenate [periplasm] => 2-Demethylmenaquinone 8 [cytosol] + Water [periplasm] + selenite [periplasm]. Selenate reductase (2-demethylmenaquinone), periplasmatic, no gene assigned.
- Menaquinol 8 [cytosol] + selenate [periplasm] => Water [periplasm] + Menaquinone 8 [cytosol] + selenite [periplasm]. Selenate reductase (Menaquinol), periplasmatic, no gene assigned.
- Water + Nw 1689 Acyl Glucuronide => D-glucuronate + proton + Nw 1689 (N-Dealkylated Safinamide) in the cytosol. Nw 1689 Acyl Glucuronide beta-glucuronidase, encoded by 754093.3.5325_56.peg or 754093.3.5326_56.peg.
- Water + Sulfathiazole Glucuronide => D-glucuronate + Sulfathiazole in the cytosol. Sulfathiazole Glucuronide beta-glucuronidase, encoded by 754093.3.5325_56.peg or 754093.3.5326_56.peg.
- Water + simvastatin-acyl-glucuronide => D-glucuronate + proton + simvastatin dihydroxy acid form in the cytosol. simvastatin-acyl-glucuronide beta-glucuronidase, encoded by 754093.3.5325_56.peg or 754093.3.5326_56.peg.
- Water + 2-Sulfamoylacetylphenol Glucuronide => D-glucuronate + proton + 2-Sulfamoylacetylphenol in the cytosol. 2-Sulfamoylacetylphenol Glucuronide beta-glucuronidase, encoded by 754093.3.5325_56.peg or 754093.3.5326_56.peg.
- Water + SN38 glucuronide => D-glucuronate + proton + SN-38 in the cytosol. SN38 glucuronide beta-glucuronidase, encoded by 754093.3.5325_56.peg or 754093.3.5326_56.peg.
- Water + Sulfinpyrazone Glucuronide => D-glucuronate + Sulfinpyrazone in the cytosol. Sulfinpyrazone Glucuronide beta-glucuronidase, encoded by 754093.3.5325_56.peg or 754093.3.5326_56.peg.
- Water + Sulfinpyrazone Sulfone Glucuronide => D-glucuronate + Sulfinpyrazone Sulfone in the cytosol. Sulfinpyrazone Sulfone Glucuronide beta-glucuronidase, encoded by 754093.3.5325_56.peg or 754093.3.5326_56.peg.
- Water + Sitagliptin M3 (Ether Glucuronide Conjugate Of A Hydroxylated Derivative) => D-glucuronate + Sitagliptin in the cytosol. Sitagliptin M3 (Ether Glucuronide Conjugate Of A Hydroxylated Derivative) beta-glucuronidase, encoded by 754093.3.5325_56.peg or 754093.3.5326_56.peg.
- Water + proton + Sitagliptin M4 (N-Carbomyl Glucuronide Conjugate) => Carbon dioxide + D-glucuronate + Sitagliptin in the cytosol. Sitagliptin M4 (N-Carbomyl Glucuronide Conjugate) beta-glucuronidase, encoded by 754093.3.5325_56.peg or 754093.3.5326_56.peg.
- S-4-Hydroxywarfarin Glucuronate + Water => S-4-Hydroxywarfarin + D-glucuronate + 2 proton in the cytosol. S-4-Hydroxywarfarin Glucuronate beta-glucuronidase, encoded by 754093.3.5325_56.peg or 754093.3.5326_56.peg.
- S-6-Hydroxywarfarin Glucuronate + Water => S-6-Hydroxywarfarin + D-glucuronate + 2 proton in the cytosol. S-6-Hydroxywarfarin Glucuronate beta-glucuronidase, encoded by 754093.3.5325_56.peg or 754093.3.5326_56.peg.
- Water + N-(2-Methyl-3-Chlorophenyl)-Anthranilic Acid => D-glucuronate + proton + Tolfenamic Acid in the cytosol. N-(2-Methyl-3-Chlorophenyl)-Anthranilic Acid beta-glucuronidase, encoded by 754093.3.5325_56.peg or 754093.3.5326_56.peg.
- Water + Troglitazone Glucuronide => D-glucuronate + Troglitazone in the cytosol. Troglitazone Glucuronide beta-glucuronidase, encoded by 754093.3.5325_56.peg or 754093.3.5326_56.peg.
- 2 proton [periplasm] + Nicotinamide adenine dinucleotide - reduced [cytosol] + Nicotinamide adenine dinucleotide phosphate [cytosol] => 2 proton [cytosol] + Nicotinamide adenine dinucleotide [cytosol] + Nicotinamide adenine dinucleotide phosphate - reduced [cytosol]. NAD(P) transhydrogenase, periplasmatic (EC 1.6.1.1), no gene assigned.
- Water + N-(2-Hydroxymethyl-3-Chlorophenyl)-Anthranilic Acid => D-glucuronate + proton + Tolfenamic Acid 2 in the cytosol. N-(2-Hydroxymethyl-3-Chlorophenyl)-Anthranilic Acid beta-glucuronidase, encoded by 754093.3.5325_56.peg or 754093.3.5326_56.peg.
- Water + N-(2-Hydroxymethyl-3-Chloro-4-Hydroxyphenyl)-Anthranilic Acid => D-glucuronate + proton + Tolfenamic Acid 2A in the cytosol. N-(2-Hydroxymethyl-3-Chloro-4-Hydroxyphenyl)-Anthranilic Acid beta-glucuronidase, encoded by 754093.3.5325_56.peg or 754093.3.5326_56.peg.
- Water + N-(2-Formyl-3-Chlorophenyl) Anthranilic Acid => D-glucuronate + proton + Tolfenamic Acid 3 in the cytosol. N-(2-Formyl-3-Chlorophenyl) Anthranilic Acid beta-glucuronidase, encoded by 754093.3.5325_56.peg or 754093.3.5326_56.peg.
- Water + Tolfenamic Acid M4A => D-glucuronate + proton + Tolfenamic Acid 1A in the cytosol. Tolfenamic Acid M4A beta-glucuronidase, encoded by 754093.3.5325_56.peg or 754093.3.5326_56.peg.
- Water + N-(2-Methyl-3- Chloro-4-Hydroxyphenyl)-Anthranilic Acid => D-glucuronate + proton + Tolfenamic Acid 1A in the cytosol. N-(2-Methyl-3- Chloro-4-Hydroxyphenyl)-Anthranilic Acid beta-glucuronidase, encoded by 754093.3.5325_56.peg or 754093.3.5326_56.peg.
- Water + Tolfenamic Acid M5A => D-glucuronate + Tolfenamic Acid 1B in the cytosol. Tolfenamic Acid M5A beta-glucuronidase, encoded by 754093.3.5325_56.peg or 754093.3.5326_56.peg.
- Water + Tolfenamic Acid M5B => D-glucuronate + N-(2-Methyl-3-Chloro-5-Hydroxyphenyl)-Anthranilic Acid in the cytosol. Tolfenamic Acid M5B beta-glucuronidase, encoded by 754093.3.5325_56.peg or 754093.3.5326_56.peg.
- Water + N-(2-Methyl-3-Chloro-5-Hydroxyphenyl)-Anthranilic Acid => D-glucuronate + proton + Tolfenamic Acid 1B in the cytosol. N-(2-Methyl-3-Chloro-5-Hydroxyphenyl)-Anthranilic Acid beta-glucuronidase, encoded by 754093.3.5325_56.peg or 754093.3.5326_56.peg.
- Water + N-(2-Carboxy-3-Chlorophenyl)-Anthranilic Acid => D-glucuronate + proton + Tolfenamic Acid 4 in the cytosol. N-(2-Carboxy-3-Chlorophenyl)-Anthranilic Acid beta-glucuronidase, encoded by 754093.3.5325_56.peg or 754093.3.5326_56.peg.
- Water + N-(2-Methyl-3-Chloro-4-Metoxyphenyl)-Anthranilic Acid => D-glucuronate + proton + Tolfenamic Acid 1X in the cytosol. N-(2-Methyl-3-Chloro-4-Metoxyphenyl)-Anthranilic Acid beta-glucuronidase, encoded by 754093.3.5325_56.peg or 754093.3.5326_56.peg.
- Water + Telmisartan Glucuronide => D-glucuronate + proton + Telmisartan in the cytosol. Telmisartan Glucuronide beta-glucuronidase, encoded by 754093.3.5325_56.peg or 754093.3.5326_56.peg.
- Water + Tolcapone N-Acetyl Amino Glucuronide => D-glucuronate + Tolcapone N-Acetyl Amino Metabolite in the cytosol. Tolcapone N-Acetyl Amino Glucuronide beta-glucuronidase, encoded by 754093.3.5325_56.peg or 754093.3.5326_56.peg.
- Water + Tolcapone Amine Glucuronide => D-glucuronate + Tolcapone Amine Derivative in the cytosol. Tolcapone Amine Glucuronide beta-glucuronidase, encoded by 754093.3.5325_56.peg or 754093.3.5326_56.peg.
- Water + Tolcapone 3-Beta-D-Glucuronide => D-glucuronate + Tolcapone in the cytosol. Tolcapone 3-Beta-D-Glucuronide beta-glucuronidase, encoded by 754093.3.5325_56.peg or 754093.3.5326_56.peg.
- Water + Tempol 1-O-Glucuronide And 4-O-Glucoside => D-glucuronate + proton + Tempol 4-O-Glucoside in the cytosol. Tempol 1-O-Glucuronide And 4-O-Glucoside beta-glucuronidase, encoded by 754093.3.5325_56.peg or 754093.3.5326_56.peg.
- Water + Tempol 4-O-Glucuronide => D-glucuronate + proton + Tempol Hydroxylamine in the cytosol. Tempol 4-O-Glucuronide beta-glucuronidase, encoded by 754093.3.5325_56.peg or 754093.3.5326_56.peg.
- Water + thiomethyl-sulphoxide-acetaminophen-glucuronide => D-glucuronate + thiomethyl-sulphoxide-conjugate-acetaminophen in the cytosol. thiomethyl-sulphoxide-acetaminophen-glucuronide beta-glucuronidase, encoded by 754093.3.5325_56.peg or 754093.3.5326_56.peg.
- 2 S-Adenosyl-L-homocysteine + Eltrombopag M3 (Glucuronide Conjugate) + 4 proton + 2 Nicotinamide adenine dinucleotide - reduced => 2 S-Adenosyl-L-methionine + D-glucuronate + 2 Nicotinamide adenine dinucleotide + Sb-611855 (Intermediate Of M3) in the cytosol. Eltrombopag M3 (Glucuronide Conjugate) beta-glucuronidase, encoded by 754093.3.5325_56.peg or 754093.3.5326_56.peg.
- S-Adenosyl-L-methionine + glucuronide-conjugate of 3-methoxy-acetaminophen + Water => 3-methoxy-acetaminophen + S-Adenosyl-L-homocysteine + D-glucuronate + proton in the cytosol. glucuronide-conjugate of 3-methoxy-acetaminophen beta-glucuronidase, encoded by 754093.3.5325_56.peg or 754093.3.5326_56.peg.

Subsystem: Drug metabolism